One subsystem of m9-EX_glc__D_e:10.0-EX_thr__L_e:6.67Context_Model (extrevaro/e-merlin), a genome-scale metabolic model of Escherichia coli str. K-12 substr. MG1655: 5 reactions and 9 genes.
The model file names no subsystems; reactions are grouped by the subsystem or pathway that their identifiers have in BiGG, VMH, KEGG or MetaCyc, so a group may be only a fragment of its pathway.

reaction | equation | compartment | EC | gene rule | PMID
Glutaminase | L-Glutamine + H2O -> L-Glutamate + Ammonium | periplasm | 1.4.1.13, 1.4.7.1, 3.5.1.2 | ansB [b2957] | -
Glutamine synthetase | ATP C10H12N5O13P3 + L-Glutamate + Ammonium -> ADP C10H12N5O10P2 + L-Glutamine + H+ + Phosphate | cytosol | 6.3.1.2 | puuA [b1297] or glnA [b3870] | -
Glutaminase | L-Glutamine + H2O -> L-Glutamate + Ammonium | cytosol | 1.4.1.13, 1.4.7.1, 3.5.1.2 | glsA [b0485] or glsB [b1524] or pabB [b1812] | -
Glutamate Decarboxylase | L-Glutamate + H+ -> 4-Aminobutanoate + CO2 | cytosol | 4.1.1.15 | gadB [b1493] or gadA [b3517] | -
Glutamate dehydrogenase (NADP) | L-Glutamate + H2O + NADP+ <-> 2-Oxoglutarate + H+ + NADPH + Ammonium | cytosol | 1.4.1.13, 1.4.1.3, 1.4.1.4 | gdhA [b1761] | -

Genes: puuA, glnA, gadB, gadA, gdhA, glsA, glsB, pabB, ansB

Subsystem: Glutamate metabolism